Dicarboxylate metabolism in Thalassiosira pseudonana
Subsystem of Thalassiosira pseudonana CCMP 1335, acclimated to 200 umol photons m-2 s-1 (jzavorskas/GCB_Diatom), a genome-scale metabolic model of Thalassiosira pseudonana. It holds 13 reactions and 19 genes.

1. citrate synthase, EC 2.3.3.1
   H2O + Oxaloacetate + Acetyl-CoA => H+ + CoA + Citrate  (mitochondria)
   Genes: G_Thaps3a_11411 [Thaps3a_11411]
   Note: NOTES: Citrate synthase are glycolate oxidase are co-localized in the mitochondria;Schober, et al. (2019) verified Thaps3a_11411 localization to mitochondria.
KEGG: R00351
BIOCYC: CITSYN-RXN
REFERENCES: 10.1016/j.protis.2016.10.005;10.1093/pcp/pcz097
MNXR: MNXR1298

2. Fumarase, EC 4.2.1.2
   H2O + Fumarate <=> L-Malate  (cytosol)
   Genes: G_Thaps3a_24123 [Thaps3a_24123] or G_Thaps3a_22464 [Thaps3a_22464]
   Note: KEGG: R01082
BIOCYC: FUMHYDR-RXN
MNXR: MNXR2338

3. Isocitrate dehydrogenase, EC 1.1.1.41
   NAD+ + Isocitrate => NADH + 2-Oxoglutarate + CO2  (mitochondria)
   Genes: G_Thaps3a_21640 [Thaps3a_21640]
   Note: KEGG: R00709
MNXR: MNXR31728

4. 2-oxoglutarate dehydrogenase E1 component, EC 1.2.4.2
   H+ + 2-Oxoglutarate + Lipoamide => CO2 + S-Succinyldihydrolipoamide  (mitochondria)
   Genes: G_Thaps3a_269718 [Thaps3a_269718]
   Note: KEGG: R01700
MNXR: MNXR84873

5. 2-oxoglutarate dehydrogenase E2 component, EC 2.3.1.61
   CoA + S-Succinyldihydrolipoamide <=> Dihydrolipoamide + Succinyl-CoA  (mitochondria)
   Genes: G_Thaps3a_714 [Thaps3a_714] or Thaps3a_269632_42131_29749_24531_263919_42132_259230_267200_42130_26397 or G_Thaps3a_29747_29748 [Thaps3a_29747_29748] or G_Thaps3a_24532 [Thaps3a_24532]
   Note: NOTES: Localization predicted to be cytoplasmic but moved to mitochondria because OGDH complex is mitochondrial;Schober, et al. (2019) verified Thaps3a_714 localization to mitochondria.
KEGG: R02570
REFERENCES: 10.1093/pcp/pcz097
MNXR: MNXR73920

6. Isocitrate dehydrogenase, EC 1.1.1.41
   NAD+ + Isocitrate => NADH + 2-Oxoglutarate + CO2  (cytosol)
   Genes: G_Thaps3a_1456 [Thaps3a_1456]
   Note: KEGG: R00709
MNXR: MNXR31728

7. Ribulose-1,5-bisphosphate oxygenase, EC 4.1.1.39
   D-Ribulose 1,5-bisphosphate + Oxygen => 2 H+ + 3-Phospho-D-glycerate + 2-Phosphoglycolate  (plastid)
   Genes: rbcS and rbcL
   Note: KEGG: R03140
BIOCYC: RXN-961
MNXR: MNXR13127

8. Phosphoglycolate phosphatase, EC 3.1.3.18
   H2O + 2-Phosphoglycolate => Phosphate + Glycolate  (plastid)
   Genes: G_Thaps3a_30489 [Thaps3a_30489] or G_Thaps3a_5623 [Thaps3a_5623]
   Note: NOTES: Thaps3a_5623 predicted to be cytoplasmic but moved to chloroplast because of signal peptide
KEGG: R01334
BIOCYC: GPH-RXN
MNXR: MNXR4193

9. Glycolate oxidase, EC 1.1.3.15
   Oxygen + Glycolate => Glyoxylate + Hydrogen peroxide  (peroxisome)
   Genes: G_Thaps3a_406 [Thaps3a_406]
   Note: KEGG: R00475
BIOCYC: RXN-969
REFERENCES: 10.1016/j.protis.2016.10.005
MNXR: MNXR2764

10. malate synthase, glyoxysomal, EC 2.3.3.9
   H2O + Acetyl-CoA + Glyoxylate => CoA + L-Malate + H+  (peroxisome)
   Genes: G_Thaps3a_26293 [Thaps3a_26293]
   Note: NOTES: Malate synthase and isocitrate lyase are co-localized in the peroxisome.
KEGG: R00472
BIOCYC: MALSYN-RXN
REFERENCES: 10.1016/j.protis.2016.10.005
MNXR: MNXR3388

11. Isocitrate lyase, EC 4.1.3.1
   Isocitrate => Glyoxylate + Succinate  (peroxisome)
   Genes: G_Thaps3a_41286 [Thaps3a_41286]
   Note: NOTES: Malate synthase and isocitrate lyase are co-localized in the peroxisome.
KEGG: R00479
REFERENCES: 10.1016/j.protis.2016.10.005
MNXR: MNXR31733

12. Glycolate oxidase, EC 1.1.3.15
   Oxygen + Glycolate => Glyoxylate + Hydrogen peroxide  (mitochondria)
   Genes: G_Thaps3a_3353 [Thaps3a_3353]
   Note: NOTES: Citrate synthase and malic enzyme and glycolate oxidase are co-localized in the mitochondria;Schober, et al. (2019) verified Thaps3a_3353 localization to mitochondria.
KEGG: R00475
BIOCYC: RXN-969
REFERENCES: 10.1016/j.protis.2016.10.005;10.1093/pcp/pcz097
MNXR: MNXR2764

13. Glycerate dehydrogenase, EC 1.1.1.29
   H+ + NADH + Glyoxylate => NAD+ + Glycolate  (mitochondria)
   Genes: G_Thaps3a_2846 [Thaps3a_2846]
   Note: KEGG: R00717
BIOCYC: GLYCOLATE-REDUCTASE-RXN
MNXR: MNXR2759

Genes: G_Thaps3a_11411, G_Thaps3a_26293, G_Thaps3a_30489, G_Thaps3a_5623, G_Thaps3a_269718, G_Thaps3a_24123, G_Thaps3a_22464, G_Thaps3a_21640, G_Thaps3a_1456, rbcS, rbcL, G_Thaps3a_406, G_Thaps3a_3353, G_Thaps3a_2846, G_Thaps3a_714, Thaps3a_269632_42131_29749_24531_263919_42132_259230_267200_42130_26397, G_Thaps3a_29747_29748, G_Thaps3a_24532, G_Thaps3a_41286